One subsystem of Eutrema_salsugineum_SEED_model (dengxiao01/model_contorl), a genome-scale metabolic model of Eutrema salsugineum: 6 reactions and 5 genes.
The model file names no subsystems; reactions are grouped by the subsystem or pathway that their identifiers have in BiGG, VMH, KEGG or MetaCyc, so a group may be only a fragment of its pathway.

- Feruloyl-CoA + Tyramine => CoA + H+ + N-Feruloyltyramine in the cytosol_0. Feruloyl-CoA:tyramine N-(hydroxycinnamoyl)transferase (EC 2.3.1.110), encoded by Thhalv10017189m.
- H2O + cis-octadec-9-enoyl-coa => CoA + H+ + Oleate in the peroxisome_0. acyl-coa thiolase (c18:1(c9)) (EC 3.1.2.-, 3.1.2.2), encoded by Thhalv10029128m or Thhalv10007689m.
- NADPH + O2 + H+ + 4-Coumarate => H2O + NADP + Caffeate in the cytosol_0. RXN-1103, encoded by Thhalv10016538m.
- NADPH + O2 + H+ + 4-Coumarate => H2O + NADP + Caffeate in the endoplasmic_Reticulum_0. RXN-1103, encoded by Thhalv10016538m.
- NADP + (9Z)-18-hydroxyoctadec-9-enoate <=> NADPH + H+ + 18-Oxooleate in the cytosol_0. RXN-2121 (EC 1.1.1.-), encoded by Thhalv10018308m.
- H2O + NADP + 18-Oxooleate <=> NADPH + 2 H+ + 1,18-9Z-octadecenedioic acid in the cytosol_0. RXN-2122 (EC 1.2.1.-), encoded by unknown gene.

Genes: Thhalv10017189m, Thhalv10029128m, Thhalv10007689m, Thhalv10016538m, Thhalv10018308m

Subsystem: suberin monomers biosynthesis